Nucleotide salvage pathway in Providencia stuartii ATCC 25827
Subsystem of AGORA2 Providencia stuartii ATCC 25827, a genome-scale metabolic model of Providencia stuartii ATCC 25827, version 2.01. It holds 4 reactions and 4 genes.
Reactions are grouped by the subsystem they have in other AGORA2 strains.

- Adenine + 5-Phospho-alpha-D-ribose 1-diphosphate => AMP + Diphosphate in the cytoplasm. Adenine Phosphoribosyltransferase (EC 2.4.2.7, 2.4.2.8), encoded by 471874.6.peg.2675.
- Guanine + 5-Phospho-alpha-D-ribose 1-diphosphate => GMP + Diphosphate in the cytoplasm. Guanine Phosphoribosyltransferase (EC 2.4.2.22, 2.4.2.7, 2.4.2.8), encoded by 471874.6.peg.2723 or 471874.6.peg.2885.
- Hypoxanthine + 5-Phospho-alpha-D-ribose 1-diphosphate => IMP + Diphosphate in the cytoplasm. Hypoxanthine Phosphoribosyltransferase (Hypoxanthine) (EC 2.4.2.8), encoded by 471874.6.peg.2723.
- 5-Phospho-alpha-D-ribose 1-diphosphate + uracil => Diphosphate + UMP in the cytoplasm. uracil phosphoribosyltransferase (EC 2.4.2.9), encoded by 471874.6.peg.2028.